Cardiolipin Biosynthesis CL(16:1(9Z)/16:1(9Z)/18:1(11Z)/20:3(8Z,11Z,14Z)) (SMP0083960, PW084978)

Organism: Caenorhabditis elegans
Category: Metabolic

Summary:
Cardiolipin (CL) is an important component of the inner mitochondrial membrane where it constitutes about 20% of the total lipid composition. It is essential for the optimal function of numerous enzymes that are involved in mitochondrial energy metabolism (Wikipedia). Cardiolipin biosynthesis occurs mainly in the mitochondria, but there also exists an alternative synthesis route for CDP-diacylglycerol that takes place in the endoplasmic reticulum. This second route may supplement this pathway. All membrane-localized enzymes are coloured dark green in the image. First, dihydroxyacetone phosphate (or glycerone phosphate) from glycolysis is used by the cytosolic enzyme glycerol-3-phosphate dehydrogenase [NAD(+)] to synthesize sn-glycerol 3-phosphate. Second, the mitochondrial outer membrane enzyme glycerol-3-phosphate acyltransferase esterifies an acyl-group to the sn-1 position of sn-glycerol 3-phosphate to form 1-acyl-sn-glycerol 3-phosphate (lysophosphatidic acid or LPA). Third, the enzyme 1-acyl-sn-glycerol-3-phosphate acyltransferase converts LPA into phosphatidic acid (PA or 1,2-diacyl-sn-glycerol 3-phosphate) by esterifying an acyl-group to the sn-2 position of the glycerol backbone. PA is then transferred to the inner mitochondrial membrane to continue cardiolipin synthesis. Fourth, magnesium-dependent phosphatidate cytidylyltransferase catalyzes the conversion of PA into CDP-diacylglycerol. Fifth, CDP-diacylglycerol--glycerol-3-phosphate 3-phosphatidyltransferase synthesizes phosphatidylglycerophosphate (PGP). Sixth, phosphatidylglycerophosphatase and protein-tyrosine phosphatase dephosphorylates PGP to form phosphatidylglycerol (PG). Last, cardiolipin synthase catalyzes the synthesis of cardiolipin by transferring a phosphatidyl group from a second CDP-diacylglycerol to PG.

Proteins:
Probable glycerol-3-phosphate dehydrogenase 2 (gpdh-2, P34517); Probable cardiolipin synthase (CMP-forming) (crls-1, O01916); Uncharacterized protein (F13D11.3, Q19388); CDP-diacylglycerol--glycerol-3-phosphate 3-phosphatidyltransferase (pgs-1, Q9BL79); Phosphatidate cytidylyltransferase (cdgs-1, P53439); Putative 1-acyl-sn-glycerol-3-phosphate acyltransferase acl-1 (acl-1, Q93841); Probable glycerol-3-phosphate acyltransferase, mitochondrial (acl-6, Q22949)

Metabolites:
CDP-DG(16:1(9Z)/16:1(9Z)); CDP-DG(18:1(11Z)/20:3(8Z,11Z,14Z)); CL(16:1(9Z)/16:1(9Z)/18:1(11Z)/20:3(8Z,11Z,14Z)); Coenzyme A; Cytidine monophosphate; Cytidine triphosphate; Dihydroxyacetone phosphate; Glycerol 3-phosphate; Hydrogen Ion; LPA(16:1(9Z)/0:0); NAD; NADH; PA(16:1(9Z)/16:1(9Z)); PG(16:1(9Z)/16:1(9Z)); PGP(16:1(9Z)/16:1(9Z)); Palmitoleyl-CoA; Phosphate; Pyrophosphate; Water

Steps:
1. NADH + Dihydroxyacetone phosphate + Hydrogen Ion => NAD + Glycerol 3-phosphate; catalyst: Glycerol-3-phosphate dehydrogenase [NAD(+)], cytoplasmic (gpdh-2)
2. Palmitoleyl-CoA + Glycerol 3-phosphate => Coenzyme A + LPA(16:1(9Z)/0:0); catalyst: Probable glycerol-3-phosphate acyltransferase, mitochondrial (acl-6)
3. LPA(16:1(9Z)/0:0) + Palmitoleyl-CoA => Coenzyme A + PA(16:1(9Z)/16:1(9Z)); catalyst: Putative 1-acyl-sn-glycerol-3-phosphate acyltransferase acl-1 (acl-1)
4. Transport: PA(16:1(9Z)/16:1(9Z)) [Mitochondrial Outer Membrane] => PA(16:1(9Z)/16:1(9Z)) [Mitochondrial Inner Membrane]
5. Cytidine triphosphate + PA(16:1(9Z)/16:1(9Z)) => CDP-DG(16:1(9Z)/16:1(9Z)) + Pyrophosphate; catalyst: Phosphatidate cytidylyltransferase (cdgs-1); EC 2.7.7.41
6. CDP-DG(16:1(9Z)/16:1(9Z)) + Glycerol 3-phosphate => Cytidine monophosphate + PGP(16:1(9Z)/16:1(9Z)); catalyst: CDP-diacylglycerol--glycerol-3-phosphate 3-phosphatidyltransferase (pgs-1); EC 2.7.8.5
7. PGP(16:1(9Z)/16:1(9Z)) + Water => PG(16:1(9Z)/16:1(9Z)) + Phosphate; catalyst: Uncharacterized protein (F13D11.3)
8. CDP-DG(18:1(11Z)/20:3(8Z,11Z,14Z)) + PG(16:1(9Z)/16:1(9Z)) => Cytidine monophosphate + CL(16:1(9Z)/16:1(9Z)/18:1(11Z)/20:3(8Z,11Z,14Z)); catalyst: Probable cardiolipin synthase (CMP-forming) (crls-1)

Linked pathways:
Glycolysis via Dihydroxyacetone phosphate